Glycine, serine and threonine metabolism in Limosilactobacillus fermentum
Subsystem of Lactobacillus fermentum strain 47-7 (Tjmoutinho/Lactobacillus), a genome-scale metabolic model of Limosilactobacillus fermentum. It holds 20 reactions and 25 genes.
The model file names no subsystems; reactions are grouped by the subsystem or pathway that their identifiers have in BiGG, VMH, KEGG or MetaCyc, so a group may be only a fragment of its pathway.

1. ATP:L-aspartate 4-phosphotransferase, EC 2.7.2.4
   ATP + L-Aspartate ⇌ ADP + 4-Phospho-L-aspartate  (cytosol)
   Genes: 1613__SBML_DOTqSBML_DOT__peg_._896 or 1613__SBML_DOTqSBML_DOT__peg_._741

2. L-Aspartate-4-semialdehyde:NADP+ oxidoreductase (phosphorylating), EC 1.2.1.11
   NADPH + H+ + 4-Phospho-L-aspartate → NADP + Phosphate + L-Aspartate4-semialdehyde  (cytosol)
   Genes: 1613__SBML_DOTqSBML_DOT__peg_._903 or 1613__SBML_DOTqSBML_DOT__peg_._903

3. L-Homoserine:NAD+ oxidoreductase, EC 1.1.1.3
   NAD + L-Homoserine ⇌ NADH + H+ + L-Aspartate4-semialdehyde  (cytosol)
   Genes: (1613__SBML_DOTqSBML_DOT__peg_._1206 or 1613__SBML_DOTqSBML_DOT__peg_._863) or (1613__SBML_DOTqSBML_DOT__peg_._1206 or 1613__SBML_DOTqSBML_DOT__peg_._863)

4. L-Homoserine:NADP+ oxidoreductase, EC 1.1.1.3
   NADP + L-Homoserine ⇌ NADPH + H+ + L-Aspartate4-semialdehyde  (cytosol)
   Genes: (1613__SBML_DOTqSBML_DOT__peg_._1206 or 1613__SBML_DOTqSBML_DOT__peg_._863) or (1613__SBML_DOTqSBML_DOT__peg_._1206 or 1613__SBML_DOTqSBML_DOT__peg_._863)

5. ATP:(R)-glycerate 3-phosphotransferase, EC 2.7.1.31
   ATP + Glycerate ⇌ ADP + H+ + 3-Phosphoglycerate  (cytosol)
   Genes: 1613__SBML_DOTqSBML_DOT__peg_._492 or 1613__SBML_DOTqSBML_DOT__peg_._991

6. 3-Phospho-D-glycerate:NAD+ 2-oxidoreductase, EC 1.1.1.95
   NAD + 3-Phosphoglycerate ⇌ NADH + H+ + 3-Phosphonooxypyruvate  (cytosol)
   Genes: 1613__SBML_DOTqSBML_DOT__peg_._1948 or 1613__SBML_DOTqSBML_DOT__peg_._802 or 1613__SBML_DOTqSBML_DOT__peg_._934

7. 3-Phosphoserine:2-oxoglutarate aminotransferase, EC 2.6.1.52
   2-Oxoglutarate + phosphoserine ⇌ L-Glutamate + 3-Phosphonooxypyruvate  (cytosol)
   Genes: 1613__SBML_DOTqSBML_DOT__peg_._801

8. D-Glycerate:NADP+ 2-oxidoreductase, EC 1.1.1.79, 1.1.1.81
   NADP + Glycerate ⇌ NADPH + H+ + Hydroxypyruvate  (cytosol)
   Genes: 1613__SBML_DOTqSBML_DOT__peg_._168 or 1613__SBML_DOTqSBML_DOT__peg_._168

9. L-Serine:pyruvate aminotransferase, EC 2.6.1.51
   Pyruvate + L-Serine ⇌ L-Alanine + Hydroxypyruvate  (cytosol)
   Genes: 1613__SBML_DOTqSBML_DOT__peg_._172 and 1613__SBML_DOTqSBML_DOT__peg_._172

10. D-Glycerate:NAD+ 2-oxidoreductase, EC 1.1.1.26, 1.1.1.29, 1.1.1.81
   NAD + Glycerate ⇌ NADH + H+ + Hydroxypyruvate  (cytosol)
   Genes: 1613__SBML_DOTqSBML_DOT__peg_._168 or 1613__SBML_DOTqSBML_DOT__peg_._168 or 1613__SBML_DOTqSBML_DOT__peg_._168

11. ATP:L-homoserine O-phosphotransferase, EC 2.7.1.39
   ATP + L-Homoserine ⇌ ADP + H+ + O-Phospho-L-homoserine  (cytosol)
   Genes: 1613__SBML_DOTqSBML_DOT__peg_._1207

12. O-phospho-L-homoserine phosphate-lyase (adding water;L-threonine-forming), EC 4.2.3.1, 4.2.99.2
   H2O + O-Phospho-L-homoserine → Phosphate + L-Threonine  (cytosol)
   Genes: 1613__SBML_DOTqSBML_DOT__peg_._1205

13. L-Arginine:glycine amidinotransferase, EC 2.1.4.1
   Glycine + L-Arginine ⇌ Ornithine + Glycocyamine  (cytosol)
   Genes: 1613__SBML_DOTqSBML_DOT__peg_._1854

14. rxn12191, EC 1.1.1.-, 1.1.1.1
   NADP + Choline ⇌ NADPH + H+ + Betaine aldehyde  (cytosol)
   Genes: 1613__SBML_DOTqSBML_DOT__peg_._1625 or 1613__SBML_DOTqSBML_DOT__peg_._1694 or 1613__SBML_DOTqSBML_DOT__peg_._180 or 1613__SBML_DOTqSBML_DOT__peg_._289

15. choline dehydrogenase, EC 1.1.1.1
   NAD + Choline ⇌ NADH + H+ + Betaine aldehyde  (cytosol)
   Genes: 1613__SBML_DOTqSBML_DOT__peg_._1625 or 1613__SBML_DOTqSBML_DOT__peg_._1694 or 1613__SBML_DOTqSBML_DOT__peg_._180 or 1613__SBML_DOTqSBML_DOT__peg_._289

16. L-cystathionine cysteine-lyase (deaminating; 2-oxobutanoate-forming), EC 4.4.1.1
   H2O + Cystathionine → NH3 + L-Cysteine + 2-Oxobutyrate  (cytosol)
   Genes: 1613__SBML_DOTqSBML_DOT__peg_._1015

17. L-serine hydro-lyase (adding hydrogen sulfide, L-cysteine-forming), EC 4.2.1.22
   L-Serine + H+ + H2S ⇌ H2O + L-Cysteine  (cytosol)
   Genes: 1613__SBML_DOTqSBML_DOT__peg_._1016

18. D-serine ammonia-lyase, EC 4.3.1.18
   D-Serine → NH3 + Pyruvate  (cytosol)
   Genes: 1613__SBML_DOTqSBML_DOT__peg_._770

19. 5,10-Methylenetetrahydrofolate:glycine hydroxymethyltransferase, EC 2.1.2.1
   H2O + Glycine + 5-10-Methylenetetrahydrofolate ⇌ L-Serine + Tetrahydrofolate  (cytosol)
   Genes: 1613__SBML_DOTqSBML_DOT__peg_._451

20. S-aminomethyldihydrolipoylprotein:(6S)-tetrahydrofolate aminomethyltransferase (ammonia-forming), EC 2.1.2.10
   Tetrahydrofolate + S-Aminomethyldihydrolipoylprotein → NH3 + 5-10-Methylenetetrahydrofolate + Dihydrolipolprotein  (cytosol)
   Genes: 1613__SBML_DOTqSBML_DOT__peg_._129

Genes: 1613__SBML_DOTqSBML_DOT__peg_._896, 1613__SBML_DOTqSBML_DOT__peg_._741, 1613__SBML_DOTqSBML_DOT__peg_._492, 1613__SBML_DOTqSBML_DOT__peg_._991, 1613__SBML_DOTqSBML_DOT__peg_._451, 1613__SBML_DOTqSBML_DOT__peg_._1206, 1613__SBML_DOTqSBML_DOT__peg_._863, 1613__SBML_DOTqSBML_DOT__peg_._903, 1613__SBML_DOTqSBML_DOT__peg_._168, 1613__SBML_DOTqSBML_DOT__peg_._172, 1613__SBML_DOTqSBML_DOT__peg_._1207, 1613__SBML_DOTqSBML_DOT__peg_._1854, 1613__SBML_DOTqSBML_DOT__peg_._1625, 1613__SBML_DOTqSBML_DOT__peg_._1694, 1613__SBML_DOTqSBML_DOT__peg_._180, 1613__SBML_DOTqSBML_DOT__peg_._289, 1613__SBML_DOTqSBML_DOT__peg_._1205, 1613__SBML_DOTqSBML_DOT__peg_._1016, 1613__SBML_DOTqSBML_DOT__peg_._1948, 1613__SBML_DOTqSBML_DOT__peg_._802, 1613__SBML_DOTqSBML_DOT__peg_._934, 1613__SBML_DOTqSBML_DOT__peg_._129, 1613__SBML_DOTqSBML_DOT__peg_._1015, 1613__SBML_DOTqSBML_DOT__peg_._770, 1613__SBML_DOTqSBML_DOT__peg_._801